Path2Models BMID000000141631: Streptomycin biosynthesis
Organism: Rhizobium etli (strain CFN 42 / ATCC 51251)
9 reactions and 30 genes.
The model assigns no subsystems; reactions are grouped by the KEGG pathway of their KEGG reaction, so a group may be only a fragment of its pathway. Arrows are two-way because the pipeline did not curate directions.

reaction | equation | compartment | EC | gene rule | PMID
MNXR2720_i: ATP:D-glucose 6-phosphotransferase | H(+) + beta-D-glucose 6-phosphate(2-) + ADP <=> ATP + D-glucopyranose | intracellular | 2.7.1.1, 2.7.1.2 | RHE_CH00172 | -
MNXR60386_i: 1D-myo-inositol-3-phosphate lyase (isomerizing) | beta-D-glucose 6-phosphate(2-) <=> 1D-myo-inositol 3-phosphate(2-) | intracellular | 5.5.1.4 | RHE_CH02739 or MetaCyc_GJJ0_2750_MONOMER | -
MNXR3546_i: 1D-myo-Inositol 3-phosphate phosphohydrolase | H2O + 1D-myo-inositol 3-phosphate(2-) <=> myo-inositol + phosphate | intracellular | 3.1.3.25 | RHE_CH00842 or RHE_CH02123 or RHE_CH03514 or RHE_CH03573 or RHE_PB00111 or RHE_PB00133 or MetaCyc_GJJ0_851_MONOMER or MetaCyc_GJJ0_2319_MONOMER or MetaCyc_GJJ0_2320_MONOMER | -
MNXR3109_i: myo-Inositol:NAD+ 2-oxidoreductase | H(+) + NADH(2-) + 2,4,6/3,5-pentahydroxycyclohexanone <=> myo-inositol + NAD(+) | intracellular | 1.1.1.18 | RHE_CH01209 or RHE_CH02357 or RHE_CH03170 | -
MNXR19172_i: dTDP-6-deoxy-L-talose:NADP+ 4-oxidoreductase | H(+) + dTDP-4-dehydro-6-deoxy-L-mannose(2-) + NADPH <=> NADP(+) + dTDP-6-deoxy-beta-L-mannose | intracellular | 1.1.1.133, 1.1.1.134 | RHE_CH01513 or MetaCyc_GJJ0_1522_MONOMER | -
MNXR20325_i: dTDP-4-dehydro-6-deoxy-D-glucose 3,5-epimerase | dTDP-4-dehydro-6-deoxy-L-mannose(2-) <=> dTDP-4-dehydro-6-deoxy-alpha-D-glucose | intracellular | 5.1.3.13 | RHE_CH01515 or MetaCyc_GJJ0_1524_MONOMER | -
MNXR5009_i: dTDPglucose 4,6-hydro-lyase | H2O + dTDP-4-dehydro-6-deoxy-alpha-D-glucose <=> dTDP-alpha-D-glucose | intracellular | 4.2.1.46 | RHE_CH00068 or RHE_CH01360 or RHE_CH01514 or RHE_PB00058 or MetaCyc_GJJ0_6001_MONOMER or MetaCyc_GJJ0_6057_MONOMER or MetaCyc_GJJ0_1369_MONOMER or MetaCyc_GJJ0_1523_MONOMER | -
MNXR31449_i: dTTP:alpha-D-glucose-1-phosphate thymidylyltransferase | H(+) + diphosphate(3-) + dTDP-alpha-D-glucose <=> H(+) + dTTP(3-) + alpha-D-glucose 1-phosphate(2-) | intracellular | 2.7.7.24, 2.7.7.33 | RHE_CH01512 or MetaCyc_GJJ0_1521_MONOMER | -
MNXR53829_i: alpha-D-Glucose 1-phosphate 1,6-phosphomutase | beta-D-glucose 6-phosphate(2-) <=> alpha-D-glucose 1-phosphate(2-) | intracellular | 5.4.2.2, 5.4.2.5 | RHE_CH03597 | -

Genes: RHE_CH00172, RHE_CH00842, RHE_CH02123, RHE_CH03514, RHE_CH03573, RHE_PB00111, RHE_PB00133, MetaCyc_GJJ0_851_MONOMER, MetaCyc_GJJ0_2319_MONOMER, MetaCyc_GJJ0_2320_MONOMER, RHE_CH02739, MetaCyc_GJJ0_2750_MONOMER, RHE_CH01513, MetaCyc_GJJ0_1522_MONOMER, RHE_CH01515, MetaCyc_GJJ0_1524_MONOMER, RHE_CH00068, RHE_CH01360, RHE_CH01514, RHE_PB00058, MetaCyc_GJJ0_6001_MONOMER, MetaCyc_GJJ0_6057_MONOMER, MetaCyc_GJJ0_1369_MONOMER, MetaCyc_GJJ0_1523_MONOMER, RHE_CH01512, MetaCyc_GJJ0_1521_MONOMER, RHE_CH03597, RHE_CH01209, RHE_CH02357, RHE_CH03170